Lactobacillus reuteri strain IRT (Tjmoutinho/Lactobacillus): Pentose and glucuronate interconversions
Organism: Limosilactobacillus reuteri
10 reactions and 15 genes.
The model file names no subsystems; reactions are grouped by the subsystem or pathway that their identifiers have in BiGG, VMH, KEGG or MetaCyc, so a group may be only a fragment of its pathway.

reaction | equation | compartment | EC | gene rule | PMID
ATP:D-ribulose 5-phosphotransferase | ATP + D-Ribulose <=> ADP + H+ + D-Ribulose5-phosphate | cytosol | 2.7.1.16, 2.7.1.47 | 1598_.SBML_DOT__peg_._514 or 1598_.SBML_DOT__peg_._1091 | -
D-xylose aldose-ketose-isomerase | Xylose <=> D-Lyxulose | cytosol | 5.3.1.5 | 1598_.SBML_DOT__peg_._446 | -
ATP:D-xylulose 5-phosphotransferase | ATP + D-Lyxulose <=> ADP + H+ + D-Xylulose5-phosphate | cytosol | 2.7.1.17 | 1598_.SBML_DOT__peg_._449 | -
L-ribulose-5-phosphate 4-epimerase | L-ribulose-5-phosphate <=> D-Xylulose5-phosphate | cytosol | 5.1.3.4 | 1598_.SBML_DOT__peg_._515 | -
UTP:alpha-D-glucose-1-phosphate uridylyltransferase | UTP + Glucose-1-phosphate <=> PPi + UDP-glucose | cytosol | 2.7.7.9 | 1598_.SBML_DOT__peg_._389 | -
L-Arabitol:NADP+ 1-oxidoreductase | NADP + L-Lyxitol <=> NADPH + H+ + L-Arabinose | cytosol | 1.1.1.21 | 1598_.SBML_DOT__peg_._1825 or 1598_.SBML_DOT__peg_._518 or 1598_.SBML_DOT__peg_._68 or 1598_.SBML_DOT__peg_._991 | -
L-Arabinose aldose-ketose-isomerase | L-Arabinose <=> L-Ribulose | cytosol | 5.3.1.4 | 1598_.SBML_DOT__peg_._516 or (1598_.SBML_DOT__peg_._1609 or 1598_.SBML_DOT__peg_._1611) | -
ATP:L-ribulose 5-phosphotransferase | ATP + L-Ribulose <=> ADP + H+ + L-ribulose-5-phosphate | cytosol | 2.7.1.16 | 1598_.SBML_DOT__peg_._514 | -
L-ribulose-5-phosphate 3-epimerase | L-ribulose-5-phosphate <=> L-Xylulose 5-phosphate | cytosol | 5.-.-.-, 5.1.3.1, 5.1.3.22 | 1598_.SBML_DOT__peg_._1571 | -
L-xylulose 1-phosphate glycolaldehyde-lyase (glycerone-phosphate-forming) | L-Xylulose 1-phosphate <=> Glycerone-phosphate + Glycolaldehyde | cytosol | 4.1.2.19 | 1598_.SBML_DOT__peg_._1725 | -

Genes: 1598_.SBML_DOT__peg_._449, 1598_.SBML_DOT__peg_._515, 1598_.SBML_DOT__peg_._514, 1598_.SBML_DOT__peg_._1091, 1598_.SBML_DOT__peg_._516, 1598_.SBML_DOT__peg_._1609, 1598_.SBML_DOT__peg_._1611, 1598_.SBML_DOT__peg_._446, 1598_.SBML_DOT__peg_._389, 1598_.SBML_DOT__peg_._1571, 1598_.SBML_DOT__peg_._1825, 1598_.SBML_DOT__peg_._518, 1598_.SBML_DOT__peg_._68, 1598_.SBML_DOT__peg_._991, 1598_.SBML_DOT__peg_._1725